Biosynthesis of cofactors - Microbulbifer sp. GL-2 (part 1 of 2)
KEGG pathway micz01240
Organism: Microbulbifer sp. GL-2 (Prokaryotes > Bacteria > other Gammaproteobacteria > Microbulbifer)
Projected from a reference pathway through KEGG orthologs, so not all of it need apply to this organism.
Class: Pathway map

Heme biosynthesis, plants and bacteria, glutamate => heme (module M00121, complete in this genome):
1) L-Glutamate => L-Glutamyl-tRNA(Glu). tRNA(Glu) + L-Glutamate + ATP <=> L-Glutamyl-tRNA(Glu) + Diphosphate + AMP (R05578, EC 6.1.1.17). Catalysed by glutamyl-tRNA synthetase: gltX (GL2_05550).
2) L-Glutamyl-tRNA(Glu) => (S)-4-Amino-5-oxopentanoate. L-Glutamyl-tRNA(Glu) + NADPH + H+ <=> (S)-4-Amino-5-oxopentanoate + tRNA(Glu) + NADP+ (R04109, EC 1.2.1.70). Catalysed by glutamyl-tRNA reductase: hemA (GL2_23330).
3) (S)-4-Amino-5-oxopentanoate => 5-Aminolevulinate. 5-Aminolevulinate <=> (S)-4-Amino-5-oxopentanoate (R02272, EC 5.4.3.8). Catalysed by glutamate-1-semialdehyde 2,1-aminomutase: hemL (GL2_09010).
4) 5-Aminolevulinate => Porphobilinogen. 2 5-Aminolevulinate <=> Porphobilinogen + 2 H2O (R00036, EC 4.2.1.24). Catalysed by porphobilinogen synthase: hemB (GL2_09040).
5) Porphobilinogen => Hydroxymethylbilane. 4 Porphobilinogen + H2O <=> Hydroxymethylbilane + 4 Ammonia (R00084, EC 2.5.1.61). Catalysed by hydroxymethylbilane synthase: hemC (GL2_11300).
6) Hydroxymethylbilane => Uroporphyrinogen III. Hydroxymethylbilane <=> Uroporphyrinogen III + H2O (R03165, EC 4.2.1.75). Catalysed by uroporphyrinogen-III synthase: hemD (GL2_11310).
7) Uroporphyrinogen III => Coproporphyrinogen III. Uroporphyrinogen III <=> Coproporphyrinogen III + 4 CO2 (R03197, EC 4.1.1.37). Catalysed by uroporphyrinogen decarboxylase: hemE (GL2_11090).
8) Coproporphyrinogen III => Protoporphyrinogen IX. Coproporphyrinogen III + Oxygen <=> Protoporphyrinogen IX + 2 CO2 + 2 H2O (R03220, EC 1.3.3.3). Catalysed by coproporphyrinogen III oxidase: hemF (GL2_13330). Alternatively: Coproporphyrinogen III + 2 S-Adenosyl-L-methionine <=> Protoporphyrinogen IX + 2 CO2 + 2 L-Methionine + 2 5'-Deoxyadenosine (R06895, EC 1.3.98.3). Catalysed by oxygen-independent coproporphyrinogen III oxidase: GL2_19290.
9) Protoporphyrinogen IX => Protoporphyrin. Protoporphyrinogen IX + 3 Acceptor <=> Protoporphyrin + 3 Reduced acceptor (R12605, EC 1.3.99.-). Catalysed by protoporphyrinogen IX oxidase: GL2_08990.
10) Protoporphyrin => Heme. Protoporphyrin + Fe2+ <=> Heme + 2 H+ (R00310, EC 4.98.1.1). Catalysed by protoporphyrin/coproporphyrin ferrochelatase: hemH (GL2_00220).

Ubiquinone biosynthesis, prokaryotes, chorismate (+ polyprenyl-PP) => ubiquinol (module M00117, complete in this genome):
1) Chorismate <=> 4-Hydroxybenzoate. 4-Hydroxybenzoate + Pyruvate <=> Chorismate (R01302, EC 4.1.3.40). Catalysed by chorismate lyase: ubiC (GL2_14450).
2) 4-Hydroxybenzoate + all-trans-Polyprenyl diphosphate => 4-Hydroxy-3-polyprenylbenzoate. all-trans-Polyprenyl diphosphate + 4-Hydroxybenzoate <=> 4-Hydroxy-3-polyprenylbenzoate + Diphosphate (R05000, EC 2.5.1.39). Catalysed by 4-hydroxybenzoate polyprenyltransferase: ubiA (GL2_14440).
3) 4-Hydroxy-3-polyprenylbenzoate => 2-Polyprenylphenol. 2-Polyprenylphenol + CO2 <=> 4-Hydroxy-3-polyprenylbenzoate (R04985, EC 4.1.1.98). Catalysed by 4-hydroxy-3-polyprenylbenzoate decarboxylase: ubiD (GL2_11370); flavin prenyltransferase: ubiX (GL2_22100).
4) 2-Polyprenylphenol => 2-Polyprenyl-6-hydroxyphenol. 2-Polyprenylphenol + NADPH + H+ + Oxygen <=> 2-Polyprenyl-6-hydroxyphenol + NADP+ + H2O (R08768, EC 1.14.13.240). Catalysed by 2-polyprenylphenol 6-hydroxylase: GL2_17400.
5) 2-Polyprenyl-6-hydroxyphenol => 2-Polyprenyl-6-methoxyphenol. 2-Polyprenyl-6-hydroxyphenol + S-Adenosyl-L-methionine <=> 2-Polyprenyl-6-methoxyphenol + S-Adenosyl-L-homocysteine (R08769, EC 2.1.1.222). Catalysed by 2-polyprenyl-6-hydroxyphenyl methylase / 3-demethylubiquinone-9 3-methyltransferase: ubiG (GL2_42850).
6) 2-Polyprenyl-6-methoxyphenol => 2-Methoxy-6-all-trans-polyprenyl-1,4-benzoquinol. 2-Polyprenyl-6-methoxyphenol + Oxygen <=> 2-Methoxy-6-all-trans-polyprenyl-1,4-benzoquinol + H2O (R12658, EC 1.14.13.-). Catalysed by 2-octaprenyl-6-methoxyphenol hydroxylase: ubiH (GL2_17390).
7) 2-Methoxy-6-all-trans-polyprenyl-1,4-benzoquinol => 5-Methoxy-2-methyl-3-(all-trans-polyprenyl)benzene-1,4-diol. S-Adenosyl-L-methionine + 2-Methoxy-6-all-trans-polyprenyl-1,4-benzoquinol <=> S-Adenosyl-L-homocysteine + 5-Methoxy-2-methyl-3-(all-trans-polyprenyl)benzene-1,4-diol (R09737, EC 2.1.1.201). Catalysed by demethylmenaquinone methyltransferase / 2-methoxy-6-polyprenyl-1,4-benzoquinol methylase: ubiE (GL2_15060).
8) 5-Methoxy-2-methyl-3-(all-trans-polyprenyl)benzene-1,4-diol => 3-Demethylubiquinol. 5-Methoxy-2-methyl-3-(all-trans-polyprenyl)benzene-1,4-diol + Reduced acceptor + Oxygen <=> 3-Demethylubiquinol + Acceptor + H2O (R12067, EC 1.14.99.60). Catalysed by 3-demethoxyubiquinol 3-hydroxylase: coq7 (GL2_09210).
9) 3-Demethylubiquinol => Ubiquinol. S-Adenosyl-L-methionine + 3-Demethylubiquinol <=> S-Adenosyl-L-homocysteine + Ubiquinol (R12657, EC 2.1.1.64). Catalysed by 2-polyprenyl-6-hydroxyphenyl methylase / 3-demethylubiquinone-9 3-methyltransferase: ubiG.

Siroheme biosynthesis, glutamyl-tRNA => siroheme (module M00846, complete in this genome):
1) L-Glutamyl-tRNA(Glu) => (S)-4-Amino-5-oxopentanoate. Reaction R04109 (hemA), as in step 2 of module M00121.
2) (S)-4-Amino-5-oxopentanoate => 5-Aminolevulinate. Reaction R02272 (hemL), as in step 3 of module M00121.
3) 5-Aminolevulinate => Porphobilinogen. Reaction R00036 (hemB), as in step 4 of module M00121.
4) Porphobilinogen => Hydroxymethylbilane. Reaction R00084 (hemC), as in step 5 of module M00121.
5) Hydroxymethylbilane => Uroporphyrinogen III. Reaction R03165 (hemD), as in step 6 of module M00121.
6) Uroporphyrinogen III => Precorrin 2. 2 S-Adenosyl-L-methionine + Uroporphyrinogen III <=> 2 S-Adenosyl-L-homocysteine + Precorrin 2 (R03194, EC 2.1.1.107). Catalysed by uroporphyrin-III C-methyltransferase / precorrin-2 dehydrogenase / sirohydrochlorin ferrochelatase: cysG (GL2_37600); uroporphyrin-III C-methyltransferase: GL2_11320.
7) Precorrin 2 => Sirohydrochlorin. Precorrin 2 + NAD+ <=> Sirohydrochlorin + NADH + H+ (R03947, EC 1.3.1.76). Catalysed by uroporphyrin-III C-methyltransferase / precorrin-2 dehydrogenase / sirohydrochlorin ferrochelatase: cysG.
8) Sirohydrochlorin => Siroheme. Siroheme + 2 H+ <=> Fe2+ + Sirohydrochlorin (R02864, EC 4.99.1.4). Catalysed by uroporphyrin-III C-methyltransferase / precorrin-2 dehydrogenase / sirohydrochlorin ferrochelatase: cysG.

Tetrahydrofolate biosynthesis, GTP => THF (module M00126, complete in this genome):
1) GTP => Formamidopyrimidine nucleoside triphosphate. GTP + H2O <=> Formamidopyrimidine nucleoside triphosphate (R00428, EC 3.5.4.16). Catalysed by GTP cyclohydrolase IA: folE2_1 (GL2_24920), folE2_2 (GL2_34510).
2) Formamidopyrimidine nucleoside triphosphate => 2,5-Diaminopyrimidine nucleoside triphosphate. Formamidopyrimidine nucleoside triphosphate + H2O <=> 2,5-Diaminopyrimidine nucleoside triphosphate + Formate (R05046, EC 3.5.4.16). Catalysed by GTP cyclohydrolase IA: folE2_1, folE2_2.
3) 2,5-Diaminopyrimidine nucleoside triphosphate <=> 2,5-Diamino-6-(5'-triphosphoryl-3',4'-trihydroxy-2'-oxopentyl)-amino-4-oxopyrimidine (R05048, EC 3.5.4.16). Catalysed by GTP cyclohydrolase IA: folE2_1, folE2_2.
4) 2,5-Diamino-6-(5'-triphosphoryl-3',4'-trihydroxy-2'-oxopentyl)-amino-4-oxopyrimidine => 7,8-Dihydroneopterin 3'-triphosphate. 7,8-Dihydroneopterin 3'-triphosphate + H2O <=> 2,5-Diamino-6-(5'-triphosphoryl-3',4'-trihydroxy-2'-oxopentyl)-amino-4-oxopyrimidine (R04639, EC 3.5.4.16). Catalysed by GTP cyclohydrolase IA: folE2_1, folE2_2.
5) 7,8-Dihydroneopterin 3'-triphosphate => Dihydroneopterin phosphate. Reaction R04638. No gene is listed for this step.
6) Dihydroneopterin phosphate => 7,8-Dihydroneopterin. Reaction R04621. No gene is listed for this step.
Alternative to steps 5-6: 7,8-Dihydroneopterin 3'-triphosphate => 7,8-Dihydroneopterin. 7,8-Dihydroneopterin 3'-triphosphate + 3 H2O <=> 7,8-Dihydroneopterin + 3 Orthophosphate (R04620, EC 3.1.3.1). Catalysed by alkaline phosphatase: phoA_1 (GL2_15030), phoA_2 (GL2_15040); alkaline phosphatase D: phoD_1 (GL2_10170), phoD_2 (GL2_36230).
7) 7,8-Dihydroneopterin => 6-(Hydroxymethyl)-7,8-dihydropterin. 7,8-Dihydroneopterin <=> Glycolaldehyde + 6-(Hydroxymethyl)-7,8-dihydropterin (R03504, EC 4.1.2.25). Catalysed by 7,8-dihydroneopterin aldolase/epimerase/oxygenase: folB (GL2_09520).
8) 6-(Hydroxymethyl)-7,8-dihydropterin => 6-Hydroxymethyl-7,8-dihydropterin diphosphate. ATP + 6-(Hydroxymethyl)-7,8-dihydropterin <=> AMP + 6-Hydroxymethyl-7,8-dihydropterin diphosphate (R03503, EC 2.7.6.3). Catalysed by 2-amino-4-hydroxy-6-hydroxymethyldihydropteridine diphosphokinase: GL2_09510, folK-2 (GL2_21690).
9) From the product of step 7: 6-(Hydroxymethyl)-7,8-dihydropterin => Dihydropteroate. 6-(Hydroxymethyl)-7,8-dihydropterin + 4-Aminobenzoate <=> Dihydropteroate + H2O (R03066, EC 2.5.1.15). Catalysed by dihydropteroate synthase: folP (GL2_21150).
10) From the product of step 8: 6-Hydroxymethyl-7,8-dihydropterin diphosphate => Dihydropteroate. 6-Hydroxymethyl-7,8-dihydropterin diphosphate + 4-Aminobenzoate <=> Diphosphate + Dihydropteroate (R03067, EC 2.5.1.15). Catalysed by dihydropteroate synthase: folP.
11) Dihydropteroate => Dihydrofolate. ATP + Dihydropteroate + L-Glutamate <=> ADP + Orthophosphate + Dihydrofolate (R02237, EC 6.3.2.12, 6.3.2.17). Catalysed by dihydrofolate synthase / folylpolyglutamate synthase: GL2_27420.
12) Dihydrofolate <=> Tetrahydrofolate. Tetrahydrofolate + NAD+ <=> Dihydrofolate + NADH + H+ (R00936, EC 1.5.1.3). Catalysed by dihydrofolate reductase: folA (GL2_17560). Alternatively: Tetrahydrofolate + NADP+ <=> Dihydrofolate + NADPH + H+ (R00939, EC 1.5.1.3). Catalysed by dihydrofolate reductase: folA.

Pyridoxal phosphate biosynthesis, erythrose-4P => pyridoxal-P (module M00124, complete in this genome):
1) D-Erythrose 4-phosphate <=> 4-Phospho-D-erythronate. D-Erythrose 4-phosphate + NAD+ + H2O <=> 4-Phospho-D-erythronate + NADH + H+ (R01825, EC 1.2.1.72). Catalysed by D-erythrose 4-phosphate dehydrogenase: epd (GL2_15180).
2) 4-Phospho-D-erythronate <=> 2-Oxo-3-hydroxy-4-phosphobutanoate. 4-Phospho-D-erythronate + NAD+ <=> 2-Oxo-3-hydroxy-4-phosphobutanoate + NADH + H+ (R04210, EC 1.1.1.290). Catalysed by erythronate-4-phosphate dehydrogenase: pdxB (GL2_28340).
3) 2-Oxo-3-hydroxy-4-phosphobutanoate <=> O-Phospho-4-hydroxy-L-threonine. O-Phospho-4-hydroxy-L-threonine + 2-Oxoglutarate <=> 2-Oxo-3-hydroxy-4-phosphobutanoate + L-Glutamate (R05085, EC 2.6.1.52). Catalysed by phosphoserine aminotransferase: serC (GL2_42820).
4) O-Phospho-4-hydroxy-L-threonine => 2-Amino-3-oxo-4-phosphonooxybutyrate. O-Phospho-4-hydroxy-L-threonine + NAD+ <=> 2-Amino-3-oxo-4-phosphonooxybutyrate + NADH + H+ (R05681, EC 1.1.1.262). Catalysed by 4-hydroxythreonine-4-phosphate dehydrogenase: pdxA1 (GL2_09350).
5) 2-Amino-3-oxo-4-phosphonooxybutyrate => 3-Amino-2-oxopropyl phosphate. 2-Amino-3-oxo-4-phosphonooxybutyrate <=> 3-Amino-2-oxopropyl phosphate + CO2 (R07406, EC 1.1.1.262). Catalysed by 4-hydroxythreonine-4-phosphate dehydrogenase: pdxA1.
6) 3-Amino-2-oxopropyl phosphate => Pyridoxine phosphate. 3-Amino-2-oxopropyl phosphate + 1-Deoxy-D-xylulose 5-phosphate <=> Pyridoxine phosphate + Orthophosphate + 2 H2O (R05838, EC 2.6.99.2). Catalysed by pyridoxine 5-phosphate synthase: pdxJ (GL2_01280).
7) Pyridoxine phosphate => Pyridoxal phosphate. Pyridoxine phosphate + Oxygen <=> Hydrogen peroxide + Pyridoxal phosphate (R00278, EC 1.4.3.5). Catalysed by pyridoxamine 5'-phosphate oxidase: pdxH (GL2_27860).

Pyrimidine ribonucleotide biosynthesis, UMP => UDP/UTP,CDP/CTP (module M00052, complete in this genome):
1) UMP <=> UDP. ATP + UMP <=> ADP + UDP (R00158, EC 2.7.4.22). Catalysed by uridylate kinase: pyrH (GL2_01010).
2) UDP <=> UTP. ATP + UDP <=> ADP + UTP (R00156, EC 2.7.4.6). Catalysed by nucleoside-diphosphate kinase: ndk (GL2_03800).
3) UTP => CTP. ATP + UTP + Ammonia <=> ADP + Orthophosphate + CTP (R00571, EC 6.3.4.2). Catalysed by CTP synthase: pyrG (GL2_27050). Alternatively: ATP + UTP + L-Glutamine + H2O <=> ADP + Orthophosphate + CTP + L-Glutamate (R00573, EC 6.3.4.2). Catalysed by CTP synthase: pyrG.
4) CTP <=> CDP. ATP + CDP <=> ADP + CTP (R00570, EC 2.7.4.6). Catalysed by nucleoside-diphosphate kinase: ndk.

NAD biosynthesis, aspartate => quinolinate => NAD (module M00115, complete in this genome):
1) L-Aspartate => Iminoaspartate. L-Aspartate + Oxygen <=> Iminoaspartate + Hydrogen peroxide (R00481, EC 1.4.3.16). Catalysed by L-aspartate oxidase: nadB (GL2_00430).
2) Iminoaspartate => Quinolinate. Quinolinate + 2 H2O + Orthophosphate <=> Iminoaspartate + Glycerone phosphate (R04292, EC 2.5.1.72). Catalysed by quinolinate synthase: nadA (GL2_06310).
3) Quinolinate => Nicotinate D-ribonucleotide. Nicotinate D-ribonucleotide + Diphosphate + CO2 <=> Quinolinate + 5-Phospho-alpha-D-ribose 1-diphosphate (R03348, EC 2.4.2.19). Catalysed by nicotinate-nucleotide pyrophosphorylase (carboxylating): nadC (GL2_02250).
4) Nicotinate D-ribonucleotide => Deamino-NAD+. ATP + Nicotinate D-ribonucleotide <=> Diphosphate + Deamino-NAD+ (R03005, EC 2.7.7.18). Catalysed by nicotinate-nucleotide adenylyltransferase: nadD (GL2_22160).
5) Deamino-NAD+ => NAD+. ATP + Deamino-NAD+ + L-Glutamine + H2O <=> AMP + Diphosphate + NAD+ + L-Glutamate (R00257, EC 6.3.5.1). Catalysed by NAD+ synthase (glutamine-hydrolysing): nadE (GL2_07740).

Coenzyme A biosynthesis, pantothenate => CoA (module M00120, complete in this genome):
1) Pantothenate => D-4'-Phosphopantothenate. ATP + Pantothenate <=> ADP + D-4'-Phosphopantothenate (R03018, EC 2.7.1.33). Catalysed by type III pantothenate kinase: coaX (GL2_08810).
2) D-4'-Phosphopantothenate => (R)-4'-Phosphopantothenoyl-L-cysteine. CTP + D-4'-Phosphopantothenate + L-Cysteine <=> CMP + Diphosphate + (R)-4'-Phosphopantothenoyl-L-cysteine (R04231, EC 6.3.2.5). Catalysed by phosphopantothenoylcysteine decarboxylase / phosphopantothenate---cysteine ligase: coaBC (GL2_14660).
3) (R)-4'-Phosphopantothenoyl-L-cysteine => Pantetheine 4'-phosphate. (R)-4'-Phosphopantothenoyl-L-cysteine <=> Pantetheine 4'-phosphate + CO2 (R03269, EC 4.1.1.36). Catalysed by phosphopantothenoylcysteine decarboxylase / phosphopantothenate---cysteine ligase: coaBC.
4) Pantetheine 4'-phosphate => Dephospho-CoA. ATP + Pantetheine 4'-phosphate <=> Diphosphate + Dephospho-CoA (R03035, EC 2.7.7.3). Catalysed by pantetheine-phosphate adenylyltransferase: coaD (GL2_14740).
5) Dephospho-CoA => CoA. ATP + Dephospho-CoA <=> ADP + CoA (R00130, EC 2.7.1.24). Catalysed by dephospho-CoA kinase: coaE (GL2_24150).

Biotin biosynthesis, pimeloyl-ACP/CoA => biotin (module M00123, complete in this genome):
1) Pimeloyl-[acyl-carrier protein] => 8-Amino-7-oxononanoate. Pimeloyl-[acyl-carrier protein] + L-Alanine <=> 8-Amino-7-oxononanoate + Acyl-carrier protein + CO2 (R10124, EC 2.3.1.47). Catalysed by 8-amino-7-oxononanoate synthase: bioF (GL2_09910).
2) New starting compound: Pimeloyl-CoA => 8-Amino-7-oxononanoate. Pimeloyl-CoA + L-Alanine <=> 8-Amino-7-oxononanoate + CoA + CO2 (R03210, EC 2.3.1.47). Catalysed by 8-amino-7-oxononanoate synthase: bioF.
3) 8-Amino-7-oxononanoate => 7,8-Diaminononanoate. S-Adenosyl-L-methionine + 8-Amino-7-oxononanoate <=> S-Adenosyl-4-methylthio-2-oxobutanoate + 7,8-Diaminononanoate (R03231, EC 2.6.1.62). Catalysed by adenosylmethionine---8-amino-7-oxononanoate aminotransferase: bioA (GL2_26120).
4) 7,8-Diaminononanoate => Dethiobiotin. ATP + 7,8-Diaminononanoate + CO2 <=> ADP + Orthophosphate + Dethiobiotin (R03182, EC 6.3.3.3). Catalysed by dethiobiotin synthetase: bioD (GL2_09880).
5) Dethiobiotin => Biotin. Dethiobiotin + Sulfur donor + 2 S-Adenosyl-L-methionine + 2 e- + 2 H+ <=> Biotin + 2 L-Methionine + 2 5'-Deoxyadenosine (R01078, EC 2.8.1.6). Catalysed by biotin synthase: bioB (GL2_09920).

Molybdenum cofactor biosynthesis, GTP => molybdenum cofactor (module M00880, complete in this genome):
1) GTP => (8S)-3',8-Cyclo-7,8-dihydroguanosine 5'-triphosphate. GTP + S-Adenosyl-L-methionine + Reduced acceptor <=> (8S)-3',8-Cyclo-7,8-dihydroguanosine 5'-triphosphate + 5'-Deoxyadenosine + L-Methionine + Acceptor (R09394, EC 4.1.99.22). Catalysed by GTP 3',8-cyclase: moaA (GL2_11920).
2) (8S)-3',8-Cyclo-7,8-dihydroguanosine 5'-triphosphate => Precursor Z. (8S)-3',8-Cyclo-7,8-dihydroguanosine 5'-triphosphate + H2O <=> Precursor Z + Diphosphate (R11372, EC 4.6.1.17). Catalysed by cyclic pyranopterin monophosphate synthase: moaC (GL2_11890).
3) Precursor Z => Molybdopterin. Precursor Z + 2 Thiocarboxy-[sulfur-carrier protein] <=> Molybdopterin + 2 Sulfur-carrier protein (R09395, EC 2.8.1.12). Catalysed by molybdopterin synthase catalytic subunit: moaE (GL2_11870).
4) Molybdopterin => Adenylated molybdopterin. ATP + Molybdopterin <=> Diphosphate + Adenylated molybdopterin (R09726, EC 2.7.7.75). Catalysed by molybdopterin adenylyltransferase: moaB2 (GL2_11900).
5) Adenylated molybdopterin => Molybdoenzyme molybdenum cofactor. Adenylated molybdopterin + Molybdate <=> Molybdoenzyme molybdenum cofactor + AMP + H2O (R09735, EC 2.10.1.1). Catalysed by molybdopterin molybdotransferase: moeA (GL2_11810).

Adenine ribonucleotide biosynthesis, IMP => ADP,ATP (module M00049, complete in this genome):
1) IMP => N6-(1,2-Dicarboxyethyl)-AMP. GTP + IMP + L-Aspartate <=> GDP + Orthophosphate + N6-(1,2-Dicarboxyethyl)-AMP (R01135, EC 6.3.4.4). Catalysed by adenylosuccinate synthase: purA (GL2_10910).
2) N6-(1,2-Dicarboxyethyl)-AMP => AMP. N6-(1,2-Dicarboxyethyl)-AMP <=> Fumarate + AMP (R01083, EC 4.3.2.2). Catalysed by adenylosuccinate lyase: GL2_37790.
3) AMP => ADP. ATP + AMP <=> 2 ADP (R00127, EC 2.7.4.3). Catalysed by adenylate kinase: adk (GL2_00230).
4) ADP => ATP. ATP + NDP <=> ADP + Nucleoside triphosphate (R00331, EC 2.7.4.6). Catalysed by nucleoside-diphosphate kinase: ndk.

Lipoic acid biosynthesis, plants and bacteria, octanoyl-ACP => dihydrolipoyl-E2/H (module M00881, complete in this genome):
1) Octanoyl-[acp] => [Lipoyl-carrier protein E2]-N6-octanoyl-L-lysine. Octanoyl-[acp] + Lipoyl-carrier protein E2 <=> [Lipoyl-carrier protein E2]-N6-octanoyl-L-lysine + Acyl-carrier protein (R12427, EC 2.3.1.181). Catalysed by lipoyl(octanoyl) transferase: lipB (GL2_22260).
2) [Lipoyl-carrier protein E2]-N6-octanoyl-L-lysine => Enzyme N6-(dihydrolipoyl)lysine. [Lipoyl-carrier protein E2]-N6-octanoyl-L-lysine + [Fe-S] cluster scaffold protein carrying a [4Fe-4S]2+ cluster + 2 S-Adenosyl-L-methionine + 2 Reduced [2Fe-2S] ferredoxin + 8 H+ <=> Enzyme N6-(dihydrolipoyl)lysine + [Fe-S] cluster scaffold protein + 2 Hydrogen sulfide + 4 Fe2+ + 2 L-Methionine + 2 5'-Deoxyadenosine + 2 Oxidized [2Fe-2S] ferredoxin (R12423, EC 2.8.1.8). Catalysed by lipoyl synthase: lipA_3 (GL2_22270).
3) From the substrate of step 1: Octanoyl-[acp] => [Glycine cleavage system H]-N6-octanoyl-L-lysine. Octanoyl-[acp] + Glycine cleavage system H <=> [Glycine cleavage system H]-N6-octanoyl-L-lysine + Acyl-carrier protein (R12428, EC 2.3.1.181). Catalysed by lipoyl(octanoyl) transferase: lipB.
4) [Glycine cleavage system H]-N6-octanoyl-L-lysine => Dihydrolipoylprotein. [Glycine cleavage system H]-N6-octanoyl-L-lysine + [Fe-S] cluster scaffold protein carrying a [4Fe-4S]2+ cluster + 2 S-Adenosyl-L-methionine + 2 Reduced [2Fe-2S] ferredoxin + 8 H+ <=> Dihydrolipoylprotein + [Fe-S] cluster scaffold protein + 2 Hydrogen sulfide + 4 Fe2+ + 2 L-Methionine + 2 5'-Deoxyadenosine + 2 Oxidized [2Fe-2S] ferredoxin (R12424, EC 2.8.1.8). Catalysed by lipoyl synthase: lipA_3.

Glutathione biosynthesis, glutamate => glutathione (module M00118, complete in this genome):
1) L-Glutamate => gamma-L-Glutamyl-L-cysteine. ATP + L-Glutamate + L-Cysteine <=> ADP + Orthophosphate + gamma-L-Glutamyl-L-cysteine (R00894, EC 6.3.2.2). Catalysed by glutamate---cysteine ligase: gshA (GL2_14940).
2) gamma-L-Glutamyl-L-cysteine => Glutathione. ATP + gamma-L-Glutamyl-L-cysteine + Glycine <=> ADP + Orthophosphate + Glutathione (R00497, EC 6.3.2.3). Catalysed by glutathione synthase: gshB (GL2_11260).

Riboflavin biosynthesis, plants and bacteria, GTP => riboflavin/FMN/FAD (module M00125, partly present):
1) GTP => 2,5-Diamino-6-(5-phospho-D-ribosylamino)pyrimidin-4(3H)-one. GTP + 4 H2O <=> Formate + 2,5-Diamino-6-(5-phospho-D-ribosylamino)pyrimidin-4(3H)-one + 2 Orthophosphate (R00425, EC 3.5.4.25). Catalysed by GTP cyclohydrolase II: ribA (GL2_19500); 3,4-dihydroxy 2-butanone 4-phosphate synthase / GTP cyclohydrolase II: ribB (GL2_19440).
2) 2,5-Diamino-6-(5-phospho-D-ribosylamino)pyrimidin-4(3H)-one => 5-Amino-6-(5'-phosphoribosylamino)uracil. 2,5-Diamino-6-(5-phospho-D-ribosylamino)pyrimidin-4(3H)-one + H2O <=> 5-Amino-6-(5'-phosphoribosylamino)uracil + Ammonia (R03459, EC 3.5.4.26). Catalysed by diaminohydroxyphosphoribosylaminopyrimidine deaminase / 5-amino-6-(5-phosphoribosylamino)uracil reductase: ribD (GL2_19420).
3) 5-Amino-6-(5'-phosphoribosylamino)uracil => 5-Amino-6-(5'-phospho-D-ribitylamino)uracil. 5-Amino-6-(5'-phospho-D-ribitylamino)uracil + NADP+ <=> 5-Amino-6-(5'-phosphoribosylamino)uracil + NADPH + H+ (R03458, EC 1.1.1.193). Catalysed by diaminohydroxyphosphoribosylaminopyrimidine deaminase / 5-amino-6-(5-phosphoribosylamino)uracil reductase: ribD.
4) 5-Amino-6-(5'-phospho-D-ribitylamino)uracil => 5-Amino-6-(1-D-ribitylamino)uracil. Reaction R07280. No gene is listed for this step.
5) New starting compound: D-Ribulose 5-phosphate => L-3,4-Dihydroxybutan-2-one 4-phosphate. D-Ribulose 5-phosphate <=> L-3,4-Dihydroxybutan-2-one 4-phosphate + Formate (R07281, EC 4.1.99.12). Catalysed by 3,4-dihydroxy 2-butanone 4-phosphate synthase / GTP cyclohydrolase II: ribB.
